Lactobacillus delbrueckii subsp. bulgaricus strain CRL871 (Tjmoutinho/Lactobacillus): Retinol metabolism
Organism: Lactobacillus delbrueckii subsp. bulgaricus
4 reactions and 8 genes.
The model file names no subsystems; reactions are grouped by the subsystem or pathway that their identifiers have in BiGG, VMH, KEGG or MetaCyc, so a group may be only a fragment of its pathway.

- Palmitoyl-CoA + Retinol <=> CoA + Retinol palmitate in the cytosol. Palmitoyl-CoA:retinol O-acyltransferase (EC 2.3.1.76), encoded by 1585_._12_._peg_._1269 or 1585_._12_._peg_._548 or 1585_._12_._peg_._549.
- Retinol + Acyl-CoA <=> CoA + H+ + Retinyl ester in the cytosol. Acyl-CoA:retinol O-acyltransferase (EC 2.3.1.76), encoded by 1585_._12_._peg_._1269 or 1585_._12_._peg_._548 or 1585_._12_._peg_._549.
- NAD + Retinol <=> NADH + H+ + Retinal in the cytosol. Retinol:NAD+ oxidoreductase (EC 1.1.1.1, 1.1.1.105), encoded by 1585_._12_._peg_._2835 or 1585_._12_._peg_._2836 or 1585_._12_._peg_._301 or 1585_._12_._peg_._302 or 1585_._12_._peg_._303.
- Palmitoyl-CoA + 11-cis-Retinol <=> CoA + 11-cis-Retinyl palmitate in the cytosol. Palmitoyl-CoA:retinol O-acyltransferase (EC 2.3.1.76), encoded by 1585_._12_._peg_._1269 or 1585_._12_._peg_._548 or 1585_._12_._peg_._549.